One subsystem of AGORA2 Campylobacter jejuni subsp jejuni LMG 9879, a genome-scale metabolic model of Campylobacter jejuni subsp jejuni LMG 9879, version 2.01: 10 reactions and 14 genes.

reaction | equation | compartment | EC | gene rule | PMID
Alanine Racemase | L-alanine <=> D-alanine | cytosol | 5.1.1.1 | 889245.3.963.peg | -
D-alanine--D-alanine ligase (EC 6.3.2.4) | 2 D-alanine + ATP => ADP + D-Alanyl-D-alanine + H+ + phosphate | cytosol | 6.3.2.4 | - | -
N-Acetyl-L-Aspartate Amidohydrolase | N-acetyl-L-aspartate(2-) + H2O => Acetate + L-aspartate | cytosol | 3.5.1.15 | CJE120_RS07745 | -
Argininosuccinate Synthase | L-aspartate + ATP + L-citrulline => AMP + N(omega)-(L-Arginino)succinate + H+ + Diphosphate | cytosol | 6.3.4.5 | 889245.3.1651_23.peg | -
Argininosuccinate Lyase | N(omega)-(L-Arginino)succinate <=> L-arginine + Fumarate | cytosol | 4.3.2.1 | 889245.3.1466_26.peg or 889245.3.272_25.peg or 889245.3.742_25.peg or 889245.3.743_25.peg | -
L Aspartate ammonia ligase ADP forming | L-aspartate + ATP + Ammonium <=> ADP + L-asparagine + H+ + phosphate | cytosol | - | WP_002858689.1 | -
L-Asparagine:hydroxylamine gamma-aspartyltransferase | L-asparagine + H+ + Hydroxylamine <=> L-Aspartylhydroxamate + Ammonium | cytosol | - | WP_002858460.1 | -
L-Asparagine Amidohydrolase / Cyanoamino Acid Metabolism / Nitrogen Metabolism Ec:3.5.1.1 Ec:3.5.1.38 | L-asparagine + H2O => L-aspartate + Ammonium | cytosol | 3.5.1.38 | 889245.3.266_15.peg | -
L-aspartase | L-aspartate => Fumarate + Ammonium | cytosol | 4.3.1.1 | CJE120_RS07905 or WP_002851742.1 | -
Aspartate Transaminase | 2-Oxoglutarate + L-aspartate <=> L-glutamate + Oxaloacetate | cytosol | 2.6.1.1 | 889245.3.1019.peg or 889245.3.1593.peg | -

Subsystem: Alanine and aspartate metabolism